One subsystem of KBase model GCF_001653755.1, a genome-scale metabolic model of Dokdonia donghaensis DSW-1: 11 reactions and 8 genes.
The model file names no subsystems; reactions are grouped by the subsystem or pathway that their identifiers have in BiGG, VMH, KEGG or MetaCyc, so a group may be only a fragment of its pathway.

1. [Acyl-carrier-protein] 4'-pantetheine-phosphohydrolase, EC 3.1.4.14
   H2O + ACP <-> 2 H+ + Phosphopantetheine + apo-ACP  (cytosol)
   Genes: I597_RS11020
   KEGG R01623

2. ATP:pantetheine-4'-phosphate adenylyltransferase, EC 2.7.7.3
   ATP + Phosphopantetheine <-> PPi + Dephospho-CoA  (cytosol)
   Genes: I597_RS07125
   KEGG R03035

3. ATP:dephospho-CoA 3'-phosphotransferase, EC 2.7.1.24
   ATP + Dephospho-CoA -> ADP + CoA + H+  (cytosol)
   Genes: I597_RS13585
   KEGG R00130

4. ATP:pantothenate 4'-phosphotransferase, EC 2.7.1.33
   ATP + PAN <-> ADP + H+ + 4-phosphopantothenate  (cytosol)
   Genes: I597_RS00525
   KEGG R03018

5. (R)-4'-Phosphopantothenate:L-cysteine ligase, EC 6.3.2.5
   CTP + L-Cysteine + 4-phosphopantothenate -> PPi + CMP + 2 H+ + (R)-4'-Phosphopantothenoyl-L-cysteine  (cytosol)
   Genes: I597_RS13615
   KEGG R04231

6. N-[(R)-4'-Phosphopantothenoyl]-L-cysteine carboxy-lyase, EC 4.1.1.36
   H+ + (R)-4'-Phosphopantothenoyl-L-cysteine -> CO2 + Phosphopantetheine  (cytosol)
   Genes: I597_RS13615
   KEGG R03269

7. (R)-4'-Phosphopantothenate:L-cysteine ligase, EC 6.3.2.5, 6.3.2.51
   ATP + L-Cysteine + 4-phosphopantothenate -> PPi + AMP + 2 H+ + (R)-4'-Phosphopantothenoyl-L-cysteine  (cytosol)
   Genes: I597_RS13615
   KEGG R04230

8. (R)-Pantoate:NADP+ 2-oxidoreductase, EC 1.1.1.169
   NADP + Pantoate <-> NADPH + H+ + 2-Dehydropantoate  (cytosol)
   Genes: I597_RS13130
   KEGG R02472

9. 5,10-Methylenetetrahydrofolate:3-methyl-2-oxobutanoate hydroxymethyltransferase, EC 2.1.2.11
   H2O + 3-Methyl-2-oxobutanoate + 5-10-Methylenetetrahydrofolate <-> Tetrahydrofolate + 2-Dehydropantoate  (cytosol)
   Genes: I597_RS05825
   KEGG R01226

10. 2,3-Dihydroxy-3-methylbutanoate:NADP+ oxidoreductase (isomerizing), EC 1.1.1.86
   NADPH + H+ + ALCTT <-> NADP + 2,3-Dihydroxy-isovalerate  (cytosol)
   Genes: I597_RS13130
   KEGG R03051

11. 2,3-Dihydroxy-3-methylbutanoate hydro-lyase, EC 4.2.1.9
   2,3-Dihydroxy-isovalerate -> H2O + 3-Methyl-2-oxobutanoate  (cytosol)
   Genes: I597_RS13145
   KEGG R01209

Genes: I597_RS13615, I597_RS13145, I597_RS13585, I597_RS07125, I597_RS11020, I597_RS00525, I597_RS13130, I597_RS05825

Subsystem: Pantothenate and CoA biosynthesis